One subsystem of bin14.mdl (vicru93/Community-scale-metabolic-modelling-in-AD), a genome-scale metabolic model of an organism or community that the file does not name: 18 reactions and 32 genes.
The model file names no subsystems; reactions are grouped by the subsystem or pathway that their identifiers have in BiGG, VMH, KEGG or MetaCyc, so a group may be only a fragment of its pathway.

- 2-Oxoglutarate + N-Acetylornithine <-> L-Glutamate + 2-Acetamido-5-oxopentanoate in the cytosol. N2-Acetyl-L-ornithine:2-oxoglutarate aminotransferase (EC 2.6.1.11), encoded by Caproiciproducens_faecalis.CDS.2148 and Caproiciproducens_faecalis.CDS.2148_mRNA.
- ATP + L-Glutamate -> ADP + L-Glutamyl 5-phosphate in the cytosol. ATP:L-glutamate 5-phosphotransferase (EC 2.7.2.11), encoded by Caproiciproducens_faecalis.CDS.1487.
- NADPH + H+ + L-Glutamyl 5-phosphate -> NADP + Phosphate + L-Glutamate5-semialdehyde in the cytosol. L-glutamate-5-semialdehyde:NADP+ 5-oxidoreductase (phosphorylating) (EC 1.2.1.41), encoded by Caproiciproducens_faecalis.CDS.3591 and Caproiciproducens_faecalis.CDS.1488 and Caproiciproducens_faecalis.CDS.1488_mRNA and Caproiciproducens_faecalis.CDS.3591_mRNA.
- L-Glutamate5-semialdehyde -> H2O + H+ + 1-Pyrroline-5-carboxylate in the cytosol. L-glutamate 5-semialdehyde dehydratase (spontaneous), no gene assigned.
- NADP + L-Proline <-> NADPH + 2 H+ + 1-Pyrroline-5-carboxylate in the cytosol. L-Proline:NADP+ 5-oxidoreductase (EC 1.5.1.2), encoded by Caproiciproducens_faecalis.CDS.3360_mRNA and Caproiciproducens_faecalis.CDS.3360.
- NAD + L-Proline <-> NADH + 2 H+ + 1-Pyrroline-5-carboxylate in the cytosol. L-Proline:NAD+ 5-oxidoreductase (EC 1.5.1.2), encoded by Caproiciproducens_faecalis.CDS.3360_mRNA and Caproiciproducens_faecalis.CDS.3360.
- Acetyl-CoA + L-Glutamate -> CoA + H+ + N-Acetyl-L-glutamate in the cytosol. Acetyl-CoA:L-glutamate N-acetyltransferase (EC 2.3.1.1), encoded by (Caproiciproducens_faecalis.CDS.147 and Caproiciproducens_faecalis.CDS.2146) or (Caproiciproducens_faecalis.CDS.1592_mRNA and Caproiciproducens_faecalis.CDS.1795_mRNA and Caproiciproducens_faecalis.CDS.1795 and Caproiciproducens_faecalis.CDS.1592).
- L-Glutamate + N-Acetylornithine <-> Ornithine + N-Acetyl-L-glutamate in the cytosol. N2-Acetyl-L-ornithine:L-glutamate N-acetyltransferase (EC 2.3.1.35), encoded by Caproiciproducens_faecalis.CDS.147 and Caproiciproducens_faecalis.CDS.2146.
- H2O + N-Acetylornithine <-> Acetate + Ornithine in the cytosol. N2-Acetyl-L-ornithine amidohydrolase (EC 3.5.1.16, 3.5.1.14), encoded by Caproiciproducens_faecalis.CDS.1662_mRNA and Caproiciproducens_faecalis.CDS.1662.
- H2O + N-Acetyl-L-citrulline <-> Acetate + Citrulline in the cytosol. N-acetyl-L-citrulline amidohydrolase (EC 3.5.1.16), encoded by Caproiciproducens_faecalis.CDS.1662_mRNA and Caproiciproducens_faecalis.CDS.1662.
- Ornithine + Carbamoylphosphate -> Phosphate + H+ + Citrulline in the cytosol. Carbamoyl-phosphate:L-ornithine carbamoyltransferase (EC 2.1.3.3), encoded by Caproiciproducens_faecalis.CDS.2149 and Caproiciproducens_faecalis.CDS.2149_mRNA.
- Ornithine + H+ -> CO2 + Putrescine in the cytosol. L-ornithine carboxy-lyase (putrescine-forming) (EC 4.1.1.17), no gene assigned.
- ATP + N-Acetyl-L-glutamate <-> ADP + n-acetylglutamyl-phosphate in the cytosol. ATP:N-acetyl-L-glutamate 5-phosphotransferase (EC 2.7.2.8), encoded by Caproiciproducens_faecalis.CDS.2147_mRNA and Caproiciproducens_faecalis.CDS.2147.
- NADPH + H+ + n-acetylglutamyl-phosphate -> NADP + Phosphate + 2-Acetamido-5-oxopentanoate in the cytosol. N-acetyl-L-glutamate-5-semialdehyde:NADP+ 5-oxidoreductase (phosphrylating) (EC 1.2.1.38), encoded by Caproiciproducens_faecalis.CDS.146 and Caproiciproducens_faecalis.CDS.146_mRNA.
- L-Arginine + H+ -> CO2 + Agmatine in the cytosol. L-arginine carboxy-lyase (agmatine-forming) (EC 4.1.1.19), encoded by Caproiciproducens_faecalis.CDS.491_mRNA and Caproiciproducens_faecalis.CDS.492_mRNA and Caproiciproducens_faecalis.CDS.492 and Caproiciproducens_faecalis.CDS.2961 and Caproiciproducens_faecalis.CDS.491.
- H2O + Agmatine -> NH3 + N-Carbamoylputrescine in the cytosol. Agmatine iminohydrolase (EC 3.5.3.12), encoded by Caproiciproducens_faecalis.CDS.2629_mRNA and Caproiciproducens_faecalis.CDS.2629.
- H+ + (2S)-2-amino-5-[(3-aminopropyl)amino]pentanoate -> CO2 + Spermidine in the cytosol. carboxyspermidine carboxy-lyase (spermidine-forming) (EC 4.1.1.-, 4.1.1.96), encoded by Caproiciproducens_faecalis.CDS.875_mRNA and Caproiciproducens_faecalis.CDS.875.
- Phosphocreatine -> Phosphate + Creatinine in the cytosol. rxn05129, no gene assigned.

Genes: Caproiciproducens_faecalis.CDS.1487, Caproiciproducens_faecalis.CDS.147, Caproiciproducens_faecalis.CDS.2146, Caproiciproducens_faecalis.CDS.1592_mRNA, Caproiciproducens_faecalis.CDS.1795_mRNA, Caproiciproducens_faecalis.CDS.1795, Caproiciproducens_faecalis.CDS.1592, Caproiciproducens_faecalis.CDS.2148, Caproiciproducens_faecalis.CDS.2148_mRNA, Caproiciproducens_faecalis.CDS.491_mRNA, Caproiciproducens_faecalis.CDS.492_mRNA, Caproiciproducens_faecalis.CDS.492, Caproiciproducens_faecalis.CDS.2961, Caproiciproducens_faecalis.CDS.491, Caproiciproducens_faecalis.CDS.2147_mRNA, Caproiciproducens_faecalis.CDS.2147, Caproiciproducens_faecalis.CDS.3360_mRNA, Caproiciproducens_faecalis.CDS.3360, Caproiciproducens_faecalis.CDS.1662_mRNA, Caproiciproducens_faecalis.CDS.1662, Caproiciproducens_faecalis.CDS.3591, Caproiciproducens_faecalis.CDS.1488, Caproiciproducens_faecalis.CDS.1488_mRNA, Caproiciproducens_faecalis.CDS.3591_mRNA, Caproiciproducens_faecalis.CDS.146, Caproiciproducens_faecalis.CDS.146_mRNA, Caproiciproducens_faecalis.CDS.2629_mRNA, Caproiciproducens_faecalis.CDS.2629, Caproiciproducens_faecalis.CDS.2149, Caproiciproducens_faecalis.CDS.2149_mRNA, Caproiciproducens_faecalis.CDS.875_mRNA, Caproiciproducens_faecalis.CDS.875

Subsystem: Arginine and proline metabolism